A KEGG organism pathway
Organism: Limosilactobacillus reuteri I5007 (Prokaryotes > Bacteria > Bacilli > Limosilactobacillus)
The steps and any description are KEGG's general ones. This genome's genes are matched to them by orthology.

Reactions
* Pyruvate => (S)-2-Acetolactate. (S)-2-Acetolactate + CO2 <=> 2 Pyruvate (R00226, EC 2.2.1.6). Catalysed by acetolactate synthase I/II/III large subunit: LRI_1825.
* (S)-2-Acetolactate => (R)-Acetoin. (S)-2-Acetolactate <=> (R)-Acetoin + CO2 (R02948, EC 4.1.1.5). Catalysed by acetolactate decarboxylase: LRI_1824.

Name of this pathway: C5-Branched dibasic acid metabolism - Limosilactobacillus reuteri I5007
KEGG pathway lrt00660
Class: Metabolism > Carbohydrate metabolism
